Uteroglobin (gene SCGB1A1, UniProt P11684, HMDBP10987, locus 11q12.3-q13.1); also called CC10, CCPBP, Clara cell phospholipid-binding protein, Clara cells 10 kDa secretory protein, Secretoglobin family 1A member 1, UP-1, UP1, Urinary protein 1, Urine protein 1 (part 9 of 10)

Organism: Homo sapiens

Associated metabolites
PC(DiMe(13,5)/18:3(10,12,15)-OH(9)); PC(DiMe(13,5)/18:3(9,11,15)-OH(13)); PC(DiMe(13,5)/20:3(5Z,11Z,14Z)-O(8,9)); PC(DiMe(13,5)/20:3(5Z,8Z,11Z)-O(14R,15S)); PC(DiMe(13,5)/20:3(5Z,8Z,14Z)-O(11S,12R)); PC(DiMe(13,5)/20:3(6,8,11)-OH(5)); PC(DiMe(13,5)/20:3(8Z,11Z,14Z)-2OH(5,6)); PC(DiMe(13,5)/20:3(8Z,11Z,14Z)-O(5,6)); PC(DiMe(13,5)/20:4(5E,8Z,12Z,14Z)-OH(11R)); PC(DiMe(13,5)/20:4(5Z,7E,11Z,14Z)-OH(9)); PC(DiMe(13,5)/20:4(5Z,8Z,10E,14Z)-OH(12S)); PC(DiMe(13,5)/20:4(5Z,8Z,11Z,13E)+=O(15)); PC(DiMe(13,5)/20:4(5Z,8Z,11Z,13E)-OH(15S)); PC(DiMe(13,5)/20:4(5Z,8Z,11Z,14Z)-OH(16R)); PC(DiMe(13,5)/20:4(5Z,8Z,11Z,14Z)-OH(17)); PC(DiMe(13,5)/20:4(5Z,8Z,11Z,14Z)-OH(18R)); PC(DiMe(13,5)/20:4(5Z,8Z,11Z,14Z)-OH(19S)); PC(DiMe(13,5)/20:4(5Z,8Z,11Z,14Z)-OH(20)); PC(DiMe(13,5)/20:4(6E,8Z,11Z,13E)-2OH(5S,15S)); PC(DiMe(13,5)/20:4(6E,8Z,11Z,14Z)+=O(5)); PC(DiMe(13,5)/20:4(6E,8Z,11Z,14Z)-OH(5S)); PC(DiMe(13,5)/20:4(6Z,8E,10E,14Z)-2OH(5S,12R)); PC(DiMe(13,5)/20:4(7E,9E,11Z,13E)-3OH(5S,6R,15S)); PC(DiMe(13,5)/20:4(8Z,11Z,14Z,17Z)-2OH(5S,6R)); PC(DiMe(13,5)/20:5(5Z,8Z,10E,14Z,17Z)-OH(12)); PC(DiMe(13,5)/20:5(5Z,8Z,11Z,14Z,16E)-OH(18)); PC(DiMe(13,5)/20:5(5Z,8Z,11Z,14Z,16E)-OH(18R)); PC(DiMe(13,5)/20:5(6E,8Z,11Z,14Z,17Z)-OH(5)); PC(DiMe(13,5)/20:5(7Z,9Z,11E,13E,17Z)-3OH(5,6,15)); PC(DiMe(13,5)/22:5(4Z,7Z,10Z,13Z,19Z)-O(16,17)); PC(DiMe(13,5)/22:6(4Z,7Z,10Z,12E,16Z,19Z)-OH(14)); PC(DiMe(13,5)/22:6(4Z,7Z,10Z,13E,15E,19Z)-OH(17)); PC(DiMe(13,5)/22:6(4Z,7Z,11E,13Z,15E,19Z)-2OH(10S,17)); PC(DiMe(13,5)/22:6(4Z,8Z,10Z,13Z,16Z,19Z)-OH(7)); PC(DiMe(13,5)/22:6(5Z,7Z,10Z,13Z,16Z,19Z)-OH(4)); PC(DiMe(13,5)/22:6(5Z,8E,10Z,13Z,15E,19Z)-2OH(7S, 17S)); PC(DiMe(13,5)/5-iso PGF2VI); PC(DiMe(13,5)/6 keto-PGF1alpha); PC(DiMe(13,5)/DiMe(11,3)); PC(DiMe(13,5)/DiMe(11,5)); PC(DiMe(13,5)/DiMe(13,5)); PC(DiMe(13,5)/DiMe(9,3)); PC(DiMe(13,5)/DiMe(9,5)); PC(DiMe(13,5)/LTE4); PC(DiMe(13,5)/MonoMe(11,3)); PC(DiMe(13,5)/MonoMe(11,5)); PC(DiMe(13,5)/MonoMe(13,5)); PC(DiMe(13,5)/MonoMe(9,5)); PC(DiMe(13,5)/PGD1); PC(DiMe(13,5)/PGD2); PC(DiMe(13,5)/PGE1); PC(DiMe(13,5)/PGE2); PC(DiMe(13,5)/PGF1alpha); PC(DiMe(13,5)/PGF2alpha); PC(DiMe(13,5)/PGJ2); PC(DiMe(13,5)/TXB2); PC(DiMe(9,3)/18:1(12Z)-2OH(9,10)); PC(DiMe(9,3)/18:1(12Z)-O(9S,10R)); PC(DiMe(9,3)/18:1(9Z)-O(12,13)); PC(DiMe(9,3)/18:2(10E,12Z)+=O(9)); PC(DiMe(9,3)/18:2(9Z,11E)+=O(13)); PC(DiMe(9,3)/18:3(10,12,15)-OH(9)); PC(DiMe(9,3)/18:3(9,11,15)-OH(13)); PC(DiMe(9,3)/20:3(5Z,11Z,14Z)-O(8,9)); PC(DiMe(9,3)/20:3(5Z,8Z,11Z)-O(14R,15S)); PC(DiMe(9,3)/20:3(5Z,8Z,14Z)-O(11S,12R)); PC(DiMe(9,3)/20:3(6,8,11)-OH(5)); PC(DiMe(9,3)/20:3(8Z,11Z,14Z)-2OH(5,6)); PC(DiMe(9,3)/20:3(8Z,11Z,14Z)-O(5,6)); PC(DiMe(9,3)/20:4(5E,8Z,12Z,14Z)-OH(11R)); PC(DiMe(9,3)/20:4(5Z,7E,11Z,14Z)-OH(9)); PC(DiMe(9,3)/20:4(5Z,8Z,10E,14Z)-OH(12S)); PC(DiMe(9,3)/20:4(5Z,8Z,11Z,13E)+=O(15)); PC(DiMe(9,3)/20:4(5Z,8Z,11Z,13E)-OH(15S)); PC(DiMe(9,3)/20:4(5Z,8Z,11Z,14Z)-OH(16R)); PC(DiMe(9,3)/20:4(5Z,8Z,11Z,14Z)-OH(17)); PC(DiMe(9,3)/20:4(5Z,8Z,11Z,14Z)-OH(18R)); PC(DiMe(9,3)/20:4(5Z,8Z,11Z,14Z)-OH(19S)); PC(DiMe(9,3)/20:4(5Z,8Z,11Z,14Z)-OH(20)); PC(DiMe(9,3)/20:4(6E,8Z,11Z,13E)-2OH(5S,15S)); PC(DiMe(9,3)/20:4(6E,8Z,11Z,14Z)+=O(5)); PC(DiMe(9,3)/20:4(6E,8Z,11Z,14Z)-OH(5S)); PC(DiMe(9,3)/20:4(6Z,8E,10E,14Z)-2OH(5S,12R)); PC(DiMe(9,3)/20:4(7E,9E,11Z,13E)-3OH(5S,6R,15S)); PC(DiMe(9,3)/20:4(8Z,11Z,14Z,17Z)-2OH(5S,6R)); PC(DiMe(9,3)/20:5(5Z,8Z,10E,14Z,17Z)-OH(12)); PC(DiMe(9,3)/20:5(5Z,8Z,11Z,14Z,16E)-OH(18)); PC(DiMe(9,3)/20:5(5Z,8Z,11Z,14Z,16E)-OH(18R)); PC(DiMe(9,3)/20:5(6E,8Z,11Z,14Z,17Z)-OH(5)); PC(DiMe(9,3)/20:5(7Z,9Z,11E,13E,17Z)-3OH(5,6,15)); PC(DiMe(9,3)/22:5(4Z,7Z,10Z,13Z,19Z)-O(16,17)); PC(DiMe(9,3)/22:6(4Z,7Z,10Z,12E,16Z,19Z)-OH(14)); PC(DiMe(9,3)/22:6(4Z,7Z,10Z,13E,15E,19Z)-OH(17)); PC(DiMe(9,3)/22:6(4Z,7Z,11E,13Z,15E,19Z)-2OH(10S,17)); PC(DiMe(9,3)/22:6(4Z,8Z,10Z,13Z,16Z,19Z)-OH(7)); PC(DiMe(9,3)/22:6(5Z,7Z,10Z,13Z,16Z,19Z)-OH(4)); PC(DiMe(9,3)/22:6(5Z,8E,10Z,13Z,15E,19Z)-2OH(7S, 17S)); PC(DiMe(9,3)/5-iso PGF2VI); PC(DiMe(9,3)/6 keto-PGF1alpha); PC(DiMe(9,3)/DiMe(11,3)); PC(DiMe(9,3)/DiMe(11,5)); PC(DiMe(9,3)/DiMe(13,5)); PC(DiMe(9,3)/DiMe(9,3)); PC(DiMe(9,3)/DiMe(9,5)); PC(DiMe(9,3)/LTE4); PC(DiMe(9,3)/MonoMe(11,3)); PC(DiMe(9,3)/MonoMe(11,5)); PC(DiMe(9,3)/MonoMe(13,5)); PC(DiMe(9,3)/MonoMe(9,5)); PC(DiMe(9,3)/PGD1); PC(DiMe(9,3)/PGD2); PC(DiMe(9,3)/PGE1); PC(DiMe(9,3)/PGE2); PC(DiMe(9,3)/PGF1alpha); PC(DiMe(9,3)/PGF2alpha); PC(DiMe(9,3)/PGJ2); PC(DiMe(9,3)/TXB2); PC(DiMe(9,5)/18:1(12Z)-2OH(9,10)); PC(DiMe(9,5)/18:1(12Z)-O(9S,10R)); PC(DiMe(9,5)/18:1(9Z)-O(12,13)); PC(DiMe(9,5)/18:2(10E,12Z)+=O(9)); PC(DiMe(9,5)/18:2(9Z,11E)+=O(13)); PC(DiMe(9,5)/18:3(10,12,15)-OH(9)); PC(DiMe(9,5)/18:3(9,11,15)-OH(13)); PC(DiMe(9,5)/20:3(5Z,11Z,14Z)-O(8,9)); PC(DiMe(9,5)/20:3(5Z,8Z,11Z)-O(14R,15S)); PC(DiMe(9,5)/20:3(5Z,8Z,14Z)-O(11S,12R)); PC(DiMe(9,5)/20:3(6,8,11)-OH(5)); PC(DiMe(9,5)/20:3(8Z,11Z,14Z)-2OH(5,6)); PC(DiMe(9,5)/20:3(8Z,11Z,14Z)-O(5,6)); PC(DiMe(9,5)/20:4(5E,8Z,12Z,14Z)-OH(11R)); PC(DiMe(9,5)/20:4(5Z,7E,11Z,14Z)-OH(9)); PC(DiMe(9,5)/20:4(5Z,8Z,10E,14Z)-OH(12S)); PC(DiMe(9,5)/20:4(5Z,8Z,11Z,13E)+=O(15)); PC(DiMe(9,5)/20:4(5Z,8Z,11Z,13E)-OH(15S)); PC(DiMe(9,5)/20:4(5Z,8Z,11Z,14Z)-OH(16R)); PC(DiMe(9,5)/20:4(5Z,8Z,11Z,14Z)-OH(17)); PC(DiMe(9,5)/20:4(5Z,8Z,11Z,14Z)-OH(18R)); PC(DiMe(9,5)/20:4(5Z,8Z,11Z,14Z)-OH(19S)); PC(DiMe(9,5)/20:4(5Z,8Z,11Z,14Z)-OH(20)); PC(DiMe(9,5)/20:4(6E,8Z,11Z,13E)-2OH(5S,15S)); PC(DiMe(9,5)/20:4(6E,8Z,11Z,14Z)+=O(5)); PC(DiMe(9,5)/20:4(6E,8Z,11Z,14Z)-OH(5S)); PC(DiMe(9,5)/20:4(6Z,8E,10E,14Z)-2OH(5S,12R)); PC(DiMe(9,5)/20:4(7E,9E,11Z,13E)-3OH(5S,6R,15S)); PC(DiMe(9,5)/20:4(8Z,11Z,14Z,17Z)-2OH(5S,6R)); PC(DiMe(9,5)/20:5(5Z,8Z,10E,14Z,17Z)-OH(12)); PC(DiMe(9,5)/20:5(5Z,8Z,11Z,14Z,16E)-OH(18)); PC(DiMe(9,5)/20:5(5Z,8Z,11Z,14Z,16E)-OH(18R)); PC(DiMe(9,5)/20:5(6E,8Z,11Z,14Z,17Z)-OH(5)); PC(DiMe(9,5)/20:5(7Z,9Z,11E,13E,17Z)-3OH(5,6,15)); PC(DiMe(9,5)/22:5(4Z,7Z,10Z,13Z,19Z)-O(16,17)); PC(DiMe(9,5)/22:6(4Z,7Z,10Z,12E,16Z,19Z)-OH(14)); PC(DiMe(9,5)/22:6(4Z,7Z,10Z,13E,15E,19Z)-OH(17)); PC(DiMe(9,5)/22:6(4Z,7Z,11E,13Z,15E,19Z)-2OH(10S,17)); PC(DiMe(9,5)/22:6(4Z,8Z,10Z,13Z,16Z,19Z)-OH(7)); PC(DiMe(9,5)/22:6(5Z,7Z,10Z,13Z,16Z,19Z)-OH(4)); PC(DiMe(9,5)/22:6(5Z,8E,10Z,13Z,15E,19Z)-2OH(7S, 17S)); PC(DiMe(9,5)/5-iso PGF2VI); PC(DiMe(9,5)/6 keto-PGF1alpha); PC(DiMe(9,5)/DiMe(11,3)); PC(DiMe(9,5)/DiMe(11,5)); PC(DiMe(9,5)/DiMe(13,5)); PC(DiMe(9,5)/DiMe(9,3)); PC(DiMe(9,5)/DiMe(9,5)); PC(DiMe(9,5)/LTE4); PC(DiMe(9,5)/MonoMe(11,3)); PC(DiMe(9,5)/MonoMe(11,5)); PC(DiMe(9,5)/MonoMe(13,5)); PC(DiMe(9,5)/MonoMe(9,5)); PC(DiMe(9,5)/PGD1); PC(DiMe(9,5)/PGD2); PC(DiMe(9,5)/PGE1); PC(DiMe(9,5)/PGE2); PC(DiMe(9,5)/PGF1alpha); PC(DiMe(9,5)/PGF2alpha); PC(DiMe(9,5)/PGJ2); PC(DiMe(9,5)/TXB2); PC(LTE4/14:0); PC(LTE4/14:1(9Z)); PC(LTE4/15:0); PC(LTE4/16:0); PC(LTE4/16:1(9Z)); PC(LTE4/17:0); PC(LTE4/18:0); PC(LTE4/18:1(11Z)); PC(LTE4/18:1(9Z)); PC(LTE4/18:2(9Z,12Z)); PC(LTE4/18:3(6Z,9Z,12Z)); PC(LTE4/18:3(9Z,12Z,15Z)); PC(LTE4/18:4(6Z,9Z,12Z,15Z)); PC(LTE4/20:0); PC(LTE4/20:1(11Z)); PC(LTE4/20:2(11Z,14Z)); PC(LTE4/20:3(5Z,8Z,11Z)); PC(LTE4/20:3(8Z,11Z,14Z)); PC(LTE4/20:4(5Z,8Z,11Z,14Z)); PC(LTE4/20:4(8Z,11Z,14Z,17Z)); PC(LTE4/20:5(5Z,8Z,11Z,14Z,17Z)); PC(LTE4/22:0); PC(LTE4/22:1(13Z)); PC(LTE4/22:2(13Z,16Z)); PC(LTE4/22:3(10Z,13Z,16Z)); PC(LTE4/22:4(7Z,10Z,13Z,16Z)); PC(LTE4/22:5(4Z,7Z,10Z,13Z,16Z)); PC(LTE4/22:5(7Z,10Z,13Z,16Z,19Z)); PC(LTE4/22:6(4Z,7Z,10Z,13Z,16Z,19Z)); PC(LTE4/24:0); PC(LTE4/24:1(15Z)); PC(LTE4/2:0); PC(LTE4/DiMe(11,3)); PC(LTE4/DiMe(11,5)); PC(LTE4/DiMe(13,5)); PC(LTE4/DiMe(9,3)); PC(LTE4/DiMe(9,5)); PC(LTE4/P-16:0); PC(LTE4/P-18:0); PC(LTE4/P-18:1(11Z)); PC(LTE4/P-18:1(9Z)); PC(MonoMe(11,3)/DiMe(11,3)); PC(MonoMe(11,3)/DiMe(11,5)); PC(MonoMe(11,3)/DiMe(13,5)); PC(MonoMe(11,3)/DiMe(9,3)); PC(MonoMe(11,3)/DiMe(9,5)); PC(MonoMe(11,3)/MonoMe(11,3)); PC(MonoMe(11,3)/MonoMe(11,5)); PC(MonoMe(11,3)/MonoMe(13,5)); PC(MonoMe(11,3)/MonoMe(9,5)); PC(MonoMe(11,5)/DiMe(11,3)); PC(MonoMe(11,5)/DiMe(11,5)); PC(MonoMe(11,5)/DiMe(13,5)); PC(MonoMe(11,5)/DiMe(9,3)); PC(MonoMe(11,5)/DiMe(9,5)); PC(MonoMe(11,5)/MonoMe(11,3)); PC(MonoMe(11,5)/MonoMe(11,5)); PC(MonoMe(11,5)/MonoMe(13,5)); PC(MonoMe(11,5)/MonoMe(9,5)); PC(MonoMe(13,5)/DiMe(11,3)); PC(MonoMe(13,5)/DiMe(11,5)); PC(MonoMe(13,5)/DiMe(13,5)); PC(MonoMe(13,5)/DiMe(9,3)); PC(MonoMe(13,5)/DiMe(9,5)); PC(MonoMe(13,5)/MonoMe(11,3)); PC(MonoMe(13,5)/MonoMe(11,5)); PC(MonoMe(13,5)/MonoMe(13,5)); PC(MonoMe(13,5)/MonoMe(9,5)); PC(MonoMe(9,5)/DiMe(11,3)); PC(MonoMe(9,5)/DiMe(11,5)); PC(MonoMe(9,5)/DiMe(13,5)); PC(MonoMe(9,5)/DiMe(9,3)); PC(MonoMe(9,5)/DiMe(9,5)); PC(MonoMe(9,5)/MonoMe(11,3)); PC(MonoMe(9,5)/MonoMe(11,5)); PC(MonoMe(9,5)/MonoMe(13,5)); PC(MonoMe(9,5)/MonoMe(9,5)); PC(O-14:0/16:0); PC(O-14:0/16:1(9Z)); PC(O-16:0/14:1(9Z)); PC(O-16:0/16:1(9Z)); PC(O-16:0/18:0); PC(O-16:0/20:0); PC(O-16:0/20:3(8Z,11Z,14Z)); PC(O-16:0/20:4(8Z,11Z,14Z,17Z)); PC(O-16:0/20:5(5Z,8Z,11Z,14Z,17Z)); PC(O-16:0/22:0); PC(O-16:0/22:6(4Z,7Z,10Z,13Z,16Z,19Z)); PC(O-16:1(9Z)/14:1(9Z)); PC(O-16:1(9Z)/16:1(9Z)); PC(O-16:1(9Z)/18:0); PC(O-16:1(9Z)/18:2(9Z,12Z)); PC(O-16:1(9Z)/20:0); PC(O-16:1(9Z)/20:4(8Z,11Z,14Z,17Z)); PC(O-16:1(9Z)/22:0); PC(O-18:0/18:0); PC(O-18:0/18:2(9Z,12Z)); PC(O-18:0/20:0); PC(O-18:0/20:4(8Z,11Z,14Z,17Z)); PC(O-18:0/22:0); PC(O-18:0/22:6(4Z,7Z,10Z,13Z,16Z,19Z)); PC(O-18:0/24:0); PC(O-18:1(11Z)/16:0); PC(O-18:1(11Z)/18:2(9Z,12Z)); PC(O-18:1(9Z)/16:0); PC(O-18:1(9Z)/18:0); PC(O-18:1(9Z)/18:1(11Z)); PC(O-18:1(9Z)/18:2(9Z,12Z)); PC(O-18:1(9Z)/20:0); PC(O-18:1(9Z)/20:1(11Z)); PC(O-18:1(9Z)/20:4(8Z,11Z,14Z,17Z)); PC(O-18:1(9Z)/22:0); PC(O-18:1(9Z)/24:0); PC(O-18:2(9Z,12Z)/18:2(9Z,12Z)); PC(O-18:2(9Z,12Z)/20:0); PC(O-18:2(9Z,12Z)/22:0); PC(O-18:2(9Z,12Z)/24:0); PC(O-20:0/18:3(6Z,9Z,12Z)); PC(O-20:0/18:3(9Z,12Z,15Z)); PC(O-20:0/20:0); PC(O-20:0/20:4(8Z,11Z,14Z,17Z)); PC(O-20:0/22:0); PC(O-20:1(11Z)/20:4(8Z,11Z,14Z,17Z)); PC(O-22:0/18:3(6Z,9Z,12Z)); PC(O-22:0/18:3(9Z,12Z,15Z)); PC(O-22:0/20:1(11Z)); PC(O-22:0/20:4(8Z,11Z,14Z,17Z)); PC(O-22:0/22:3(10Z,13Z,16Z)); PC(O-22:0/22:6(4Z,7Z,10Z,13Z,16Z,19Z)); PC(O-22:1(13Z)/20:4(8Z,11Z,14Z,17Z)); PC(O-22:1(13Z)/22:2(13Z,16Z)); PC(O-22:1(13Z)/22:3(10Z,13Z,16Z)); PC(O-22:2(13Z,16Z)/20:2(11Z,14Z)); PC(O-22:2(13Z,16Z)/22:2(13Z,16Z)); PC(O-22:2(13Z,16Z)/22:3(10Z,13Z,16Z)); PC(O-22:3(10Z,13Z,16Z)/22:3(10Z,13Z,16Z)); PC(O-24:0/18:3(6Z,9Z,12Z)); PC(O-24:0/18:3(9Z,12Z,15Z)); PC(O-24:0/20:4(8Z,11Z,14Z,17Z)); PC(P-16:0/18:1(12Z)-2OH(9,10)); PC(P-16:0/18:1(12Z)-O(9S,10R)); PC(P-16:0/18:1(9Z)-O(12,13)); PC(P-16:0/18:2(10E,12Z)+=O(9)); PC(P-16:0/18:2(9Z,11E)+=O(13)); PC(P-16:0/18:3(10,12,15)-OH(9)); PC(P-16:0/18:3(9,11,15)-OH(13)); PC(P-16:0/20:3(5Z,11Z,14Z)-O(8,9)); PC(P-16:0/20:3(5Z,8Z,11Z)-O(14R,15S)); PC(P-16:0/20:3(5Z,8Z,14Z)-O(11S,12R)); PC(P-16:0/20:3(6,8,11)-OH(5)); PC(P-16:0/20:3(8Z,11Z,14Z)-2OH(5,6)); PC(P-16:0/20:3(8Z,11Z,14Z)-O(5,6)); PC(P-16:0/20:4(5E,8Z,12Z,14Z)-OH(11R)); PC(P-16:0/20:4(5Z,7E,11Z,14Z)-OH(9)); PC(P-16:0/20:4(5Z,8Z,10E,14Z)-OH(12S)); PC(P-16:0/20:4(5Z,8Z,11Z,13E)+=O(15)); PC(P-16:0/20:4(5Z,8Z,11Z,13E)-OH(15S)); PC(P-16:0/20:4(5Z,8Z,11Z,14Z)-OH(16R)); PC(P-16:0/20:4(5Z,8Z,11Z,14Z)-OH(17)); PC(P-16:0/20:4(5Z,8Z,11Z,14Z)-OH(18R)); PC(P-16:0/20:4(5Z,8Z,11Z,14Z)-OH(19S)); PC(P-16:0/20:4(5Z,8Z,11Z,14Z)-OH(20)); PC(P-16:0/20:4(6E,8Z,11Z,13E)-2OH(5S,15S)); PC(P-16:0/20:4(6E,8Z,11Z,14Z)+=O(5)); PC(P-16:0/20:4(6E,8Z,11Z,14Z)-OH(5S)); PC(P-16:0/20:4(6Z,8E,10E,14Z)-2OH(5S,12R)); PC(P-16:0/20:4(7E,9E,11Z,13E)-3OH(5S,6R,15S)); PC(P-16:0/20:4(8Z,11Z,14Z,17Z)-2OH(5S,6R)); PC(P-16:0/20:5(5Z,8Z,10E,14Z,17Z)-OH(12)); PC(P-16:0/20:5(5Z,8Z,11Z,14Z,16E)-OH(18)); PC(P-16:0/20:5(5Z,8Z,11Z,14Z,16E)-OH(18R)); PC(P-16:0/20:5(6E,8Z,11Z,14Z,17Z)-OH(5)); PC(P-16:0/20:5(7Z,9Z,11E,13E,17Z)-3OH(5,6,15)); PC(P-16:0/22:5(4Z,7Z,10Z,13Z,19Z)-O(16,17)); PC(P-16:0/22:6(4Z,7Z,10Z,12E,16Z,19Z)-OH(14)); PC(P-16:0/22:6(4Z,7Z,10Z,13E,15E,19Z)-OH(17)); PC(P-16:0/22:6(4Z,7Z,11E,13Z,15E,19Z)-2OH(10S,17)); PC(P-16:0/22:6(4Z,8Z,10Z,13Z,16Z,19Z)-OH(7)); PC(P-16:0/22:6(5Z,7Z,10Z,13Z,16Z,19Z)-OH(4)); PC(P-16:0/22:6(5Z,8E,10Z,13Z,15E,19Z)-2OH(7S, 17S)); PC(P-16:0/5-iso PGF2VI); PC(P-16:0/6 keto-PGF1alpha); PC(P-16:0/LTE4); PC(P-16:0/P-16:0); PC(P-16:0/P-18:1(11Z)); PC(P-16:0/P-18:1(9Z)); PC(P-16:0/PGD1); PC(P-16:0/PGD2); PC(P-16:0/PGE1); PC(P-16:0/PGE2); PC(P-16:0/PGF1alpha); PC(P-16:0/PGF2alpha); PC(P-16:0/PGJ2); PC(P-16:0/TXB2); PC(P-18:0/18:1(12Z)-2OH(9,10)); PC(P-18:0/18:1(12Z)-O(9S,10R)); PC(P-18:0/18:1(9Z)-O(12,13)); PC(P-18:0/18:2(10E,12Z)+=O(9)); PC(P-18:0/18:2(9Z,11E)+=O(13)); PC(P-18:0/18:3(10,12,15)-OH(9)); PC(P-18:0/18:3(9,11,15)-OH(13)); PC(P-18:0/20:3(5Z,11Z,14Z)-O(8,9)); PC(P-18:0/20:3(5Z,8Z,11Z)-O(14R,15S)); PC(P-18:0/20:3(5Z,8Z,14Z)-O(11S,12R)); PC(P-18:0/20:3(6,8,11)-OH(5)); PC(P-18:0/20:3(8Z,11Z,14Z)-2OH(5,6)); PC(P-18:0/20:3(8Z,11Z,14Z)-O(5,6)); PC(P-18:0/20:4(5E,8Z,12Z,14Z)-OH(11R)); PC(P-18:0/20:4(5Z,7E,11Z,14Z)-OH(9)); PC(P-18:0/20:4(5Z,8Z,10E,14Z)-OH(12S)); PC(P-18:0/20:4(5Z,8Z,11Z,13E)+=O(15)); PC(P-18:0/20:4(5Z,8Z,11Z,13E)-OH(15S)); PC(P-18:0/20:4(5Z,8Z,11Z,14Z)-OH(16R)); PC(P-18:0/20:4(5Z,8Z,11Z,14Z)-OH(17)); PC(P-18:0/20:4(5Z,8Z,11Z,14Z)-OH(18R)); PC(P-18:0/20:4(5Z,8Z,11Z,14Z)-OH(19S)); PC(P-18:0/20:4(5Z,8Z,11Z,14Z)-OH(20)); PC(P-18:0/20:4(6E,8Z,11Z,13E)-2OH(5S,15S)); PC(P-18:0/20:4(6E,8Z,11Z,14Z)+=O(5)); PC(P-18:0/20:4(6E,8Z,11Z,14Z)-OH(5S)); PC(P-18:0/20:4(6Z,8E,10E,14Z)-2OH(5S,12R)); PC(P-18:0/20:4(7E,9E,11Z,13E)-3OH(5S,6R,15S)); PC(P-18:0/20:4(8Z,11Z,14Z,17Z)-2OH(5S,6R)); PC(P-18:0/20:5(5Z,8Z,10E,14Z,17Z)-OH(12)); PC(P-18:0/20:5(5Z,8Z,11Z,14Z,16E)-OH(18)); PC(P-18:0/20:5(5Z,8Z,11Z,14Z,16E)-OH(18R)); PC(P-18:0/20:5(6E,8Z,11Z,14Z,17Z)-OH(5)); PC(P-18:0/20:5(7Z,9Z,11E,13E,17Z)-3OH(5,6,15)); PC(P-18:0/22:5(4Z,7Z,10Z,13Z,19Z)-O(16,17)); PC(P-18:0/22:6(4Z,7Z,10Z,12E,16Z,19Z)-OH(14)); PC(P-18:0/22:6(4Z,7Z,10Z,13E,15E,19Z)-OH(17)); PC(P-18:0/22:6(4Z,7Z,11E,13Z,15E,19Z)-2OH(10S,17)); PC(P-18:0/22:6(4Z,8Z,10Z,13Z,16Z,19Z)-OH(7)); PC(P-18:0/22:6(5Z,7Z,10Z,13Z,16Z,19Z)-OH(4)); PC(P-18:0/22:6(5Z,8E,10Z,13Z,15E,19Z)-2OH(7S, 17S)); PC(P-18:0/5-iso PGF2VI); PC(P-18:0/6 keto-PGF1alpha); PC(P-18:0/LTE4); PC(P-18:0/P-18:1(11Z)); PC(P-18:0/P-18:1(9Z)); PC(P-18:0/PGD1); PC(P-18:0/PGD2); PC(P-18:0/PGE1); PC(P-18:0/PGE2); PC(P-18:0/PGF1alpha); PC(P-18:0/PGF2alpha); PC(P-18:0/PGJ2); PC(P-18:0/TXB2); PC(P-18:1(11Z)/18:1(12Z)-2OH(9,10)); PC(P-18:1(11Z)/18:1(12Z)-O(9S,10R)); PC(P-18:1(11Z)/18:1(9Z)-O(12,13)); PC(P-18:1(11Z)/18:2(10E,12Z)+=O(9)); PC(P-18:1(11Z)/18:2(9Z,11E)+=O(13)); PC(P-18:1(11Z)/18:3(10,12,15)-OH(9)); PC(P-18:1(11Z)/18:3(9,11,15)-OH(13)); PC(P-18:1(11Z)/20:3(5Z,11Z,14Z)-O(8,9)); PC(P-18:1(11Z)/20:3(5Z,8Z,11Z)-O(14R,15S)); PC(P-18:1(11Z)/20:3(5Z,8Z,14Z)-O(11S,12R)); PC(P-18:1(11Z)/20:3(6,8,11)-OH(5)); PC(P-18:1(11Z)/20:3(8Z,11Z,14Z)-2OH(5,6)); PC(P-18:1(11Z)/20:3(8Z,11Z,14Z)-O(5,6)); PC(P-18:1(11Z)/20:4(5E,8Z,12Z,14Z)-OH(11R)); PC(P-18:1(11Z)/20:4(5Z,7E,11Z,14Z)-OH(9)); PC(P-18:1(11Z)/20:4(5Z,8Z,10E,14Z)-OH(12S)); PC(P-18:1(11Z)/20:4(5Z,8Z,11Z,13E)+=O(15)); PC(P-18:1(11Z)/20:4(5Z,8Z,11Z,13E)-OH(15S)); PC(P-18:1(11Z)/20:4(5Z,8Z,11Z,14Z)-OH(16R)); PC(P-18:1(11Z)/20:4(5Z,8Z,11Z,14Z)-OH(17)); PC(P-18:1(11Z)/20:4(5Z,8Z,11Z,14Z)-OH(18R)); PC(P-18:1(11Z)/20:4(5Z,8Z,11Z,14Z)-OH(19S)); PC(P-18:1(11Z)/20:4(5Z,8Z,11Z,14Z)-OH(20)); PC(P-18:1(11Z)/20:4(6E,8Z,11Z,13E)-2OH(5S,15S)); PC(P-18:1(11Z)/20:4(6E,8Z,11Z,14Z)+=O(5)); PC(P-18:1(11Z)/20:4(6E,8Z,11Z,14Z)-OH(5S)); PC(P-18:1(11Z)/20:4(6Z,8E,10E,14Z)-2OH(5S,12R)); PC(P-18:1(11Z)/20:4(7E,9E,11Z,13E)-3OH(5S,6R,15S)); PC(P-18:1(11Z)/20:4(8Z,11Z,14Z,17Z)-2OH(5S,6R)); PC(P-18:1(11Z)/20:5(5Z,8Z,10E,14Z,17Z)-OH(12)); PC(P-18:1(11Z)/20:5(5Z,8Z,11Z,14Z,16E)-OH(18)); PC(P-18:1(11Z)/20:5(5Z,8Z,11Z,14Z,16E)-OH(18R)); PC(P-18:1(11Z)/20:5(6E,8Z,11Z,14Z,17Z)-OH(5)); PC(P-18:1(11Z)/20:5(7Z,9Z,11E,13E,17Z)-3OH(5,6,15)); PC(P-18:1(11Z)/22:5(4Z,7Z,10Z,13Z,19Z)-O(16,17)); PC(P-18:1(11Z)/22:6(4Z,7Z,10Z,12E,16Z,19Z)-OH(14)); PC(P-18:1(11Z)/22:6(4Z,7Z,10Z,13E,15E,19Z)-OH(17)); PC(P-18:1(11Z)/22:6(4Z,7Z,11E,13Z,15E,19Z)-2OH(10S,17)); PC(P-18:1(11Z)/22:6(4Z,8Z,10Z,13Z,16Z,19Z)-OH(7)); PC(P-18:1(11Z)/22:6(5Z,7Z,10Z,13Z,16Z,19Z)-OH(4)); PC(P-18:1(11Z)/22:6(5Z,8E,10Z,13Z,15E,19Z)-2OH(7S, 17S)); PC(P-18:1(11Z)/5-iso PGF2VI); PC(P-18:1(11Z)/6 keto-PGF1alpha); PC(P-18:1(11Z)/LTE4); PC(P-18:1(11Z)/P-16:0); PC(P-18:1(11Z)/P-18:0); PC(P-18:1(11Z)/P-18:1(11Z)); PC(P-18:1(11Z)/P-18:1(9Z)); PC(P-18:1(11Z)/PGD1); PC(P-18:1(11Z)/PGD2); PC(P-18:1(11Z)/PGE1); PC(P-18:1(11Z)/PGE2); PC(P-18:1(11Z)/PGF1alpha); PC(P-18:1(11Z)/PGF2alpha); PC(P-18:1(11Z)/PGJ2); PC(P-18:1(11Z)/TXB2); PC(P-18:1(9Z)/18:1(12Z)-2OH(9,10)); PC(P-18:1(9Z)/18:1(12Z)-O(9S,10R)); PC(P-18:1(9Z)/18:1(9Z)-O(12,13)); PC(P-18:1(9Z)/18:2(10E,12Z)+=O(9)); PC(P-18:1(9Z)/18:2(9Z,11E)+=O(13)); PC(P-18:1(9Z)/18:3(10,12,15)-OH(9)); PC(P-18:1(9Z)/18:3(9,11,15)-OH(13)); PC(P-18:1(9Z)/20:3(5Z,11Z,14Z)-O(8,9)); PC(P-18:1(9Z)/20:3(5Z,8Z,11Z)-O(14R,15S)); PC(P-18:1(9Z)/20:3(5Z,8Z,14Z)-O(11S,12R)); PC(P-18:1(9Z)/20:3(6,8,11)-OH(5)); PC(P-18:1(9Z)/20:3(8Z,11Z,14Z)-2OH(5,6)); PC(P-18:1(9Z)/20:3(8Z,11Z,14Z)-O(5,6)); PC(P-18:1(9Z)/20:4(5E,8Z,12Z,14Z)-OH(11R)); PC(P-18:1(9Z)/20:4(5Z,7E,11Z,14Z)-OH(9)); PC(P-18:1(9Z)/20:4(5Z,8Z,10E,14Z)-OH(12S)); PC(P-18:1(9Z)/20:4(5Z,8Z,11Z,13E)+=O(15)); PC(P-18:1(9Z)/20:4(5Z,8Z,11Z,13E)-OH(15S)); PC(P-18:1(9Z)/20:4(5Z,8Z,11Z,14Z)-OH(16R)); PC(P-18:1(9Z)/20:4(5Z,8Z,11Z,14Z)-OH(17)); PC(P-18:1(9Z)/20:4(5Z,8Z,11Z,14Z)-OH(18R)); PC(P-18:1(9Z)/20:4(5Z,8Z,11Z,14Z)-OH(19S)); PC(P-18:1(9Z)/20:4(5Z,8Z,11Z,14Z)-OH(20)); PC(P-18:1(9Z)/20:4(6E,8Z,11Z,13E)-2OH(5S,15S)); PC(P-18:1(9Z)/20:4(6E,8Z,11Z,14Z)+=O(5)); PC(P-18:1(9Z)/20:4(6E,8Z,11Z,14Z)-OH(5S)); PC(P-18:1(9Z)/20:4(6Z,8E,10E,14Z)-2OH(5S,12R)); PC(P-18:1(9Z)/20:4(7E,9E,11Z,13E)-3OH(5S,6R,15S)); PC(P-18:1(9Z)/20:4(8Z,11Z,14Z,17Z)-2OH(5S,6R)); PC(P-18:1(9Z)/20:5(5Z,8Z,10E,14Z,17Z)-OH(12)); PC(P-18:1(9Z)/20:5(5Z,8Z,11Z,14Z,16E)-OH(18)); PC(P-18:1(9Z)/20:5(5Z,8Z,11Z,14Z,16E)-OH(18R)); PC(P-18:1(9Z)/20:5(6E,8Z,11Z,14Z,17Z)-OH(5)); PC(P-18:1(9Z)/20:5(7Z,9Z,11E,13E,17Z)-3OH(5,6,15)); PC(P-18:1(9Z)/22:5(4Z,7Z,10Z,13Z,19Z)-O(16,17)); PC(P-18:1(9Z)/22:6(4Z,7Z,10Z,12E,16Z,19Z)-OH(14)); PC(P-18:1(9Z)/22:6(4Z,7Z,10Z,13E,15E,19Z)-OH(17)); PC(P-18:1(9Z)/22:6(4Z,7Z,11E,13Z,15E,19Z)-2OH(10S,17)); PC(P-18:1(9Z)/22:6(4Z,8Z,10Z,13Z,16Z,19Z)-OH(7)); PC(P-18:1(9Z)/22:6(5Z,7Z,10Z,13Z,16Z,19Z)-OH(4)); PC(P-18:1(9Z)/22:6(5Z,8E,10Z,13Z,15E,19Z)-2OH(7S, 17S)); PC(P-18:1(9Z)/5-iso PGF2VI); PC(P-18:1(9Z)/6 keto-PGF1alpha); PC(P-18:1(9Z)/LTE4); PC(P-18:1(9Z)/P-16:0); PC(P-18:1(9Z)/P-18:0); PC(P-18:1(9Z)/P-18:1(11Z)); PC(P-18:1(9Z)/P-18:1(9Z)); PC(P-18:1(9Z)/PGD1); PC(P-18:1(9Z)/PGD2); PC(P-18:1(9Z)/PGE1); PC(P-18:1(9Z)/PGE2); PC(P-18:1(9Z)/PGF1alpha); PC(P-18:1(9Z)/PGF2alpha); PC(P-18:1(9Z)/PGJ2); PC(P-18:1(9Z)/TXB2); PC(PGD1/14:0); PC(PGD1/14:1(9Z)); PC(PGD1/16:0); PC(PGD1/16:1(9Z)); PC(PGD1/17:0); PC(PGD1/18:0); PC(PGD1/18:1(11Z)); PC(PGD1/18:1(9Z)); PC(PGD1/18:2(9Z,12Z)); PC(PGD1/18:3(6Z,9Z,12Z)); PC(PGD1/18:3(9Z,12Z,15Z)); PC(PGD1/18:4(6Z,9Z,12Z,15Z)); PC(PGD1/20:0); PC(PGD1/20:1(11Z)); PC(PGD1/20:2(11Z,14Z)); PC(PGD1/20:3(5Z,8Z,11Z)); PC(PGD1/20:3(8Z,11Z,14Z)); PC(PGD1/20:4(5Z,8Z,11Z,14Z)); PC(PGD1/20:4(8Z,11Z,14Z,17Z)); PC(PGD1/20:5(5Z,8Z,11Z,14Z,17Z)); PC(PGD1/22:0); PC(PGD1/22:1(13Z)); PC(PGD1/22:2(13Z,16Z)); PC(PGD1/22:3(10Z,13Z,16Z)); PC(PGD1/22:4(7Z,10Z,13Z,16Z)); PC(PGD1/22:5(4Z,7Z,10Z,13Z,16Z)); PC(PGD1/22:5(7Z,10Z,13Z,16Z,19Z)); PC(PGD1/22:6(4Z,7Z,10Z,13Z,16Z,19Z)); PC(PGD1/24:0); PC(PGD1/24:1(15Z)); PC(PGD1/2:0); PC(PGD1/DiMe(11,3)); PC(PGD1/DiMe(11,5)); PC(PGD1/DiMe(13,5)); PC(PGD1/DiMe(9,3)); PC(PGD1/DiMe(9,5)); PC(PGD1/P-16:0); PC(PGD1/P-18:0); PC(PGD1/P-18:1(11Z)); PC(PGD1/P-18:1(9Z)); PC(PGD2/14:0); PC(PGD2/14:1(9Z)); PC(PGD2/15:0); PC(PGD2/16:0); PC(PGD2/16:1(9Z)); PC(PGD2/17:0); PC(PGD2/18:0); PC(PGD2/18:1(11Z)); PC(PGD2/18:1(9Z)); PC(PGD2/18:2(9Z,12Z)); PC(PGD2/18:3(6Z,9Z,12Z)); PC(PGD2/18:3(9Z,12Z,15Z)); PC(PGD2/18:4(6Z,9Z,12Z,15Z)); PC(PGD2/20:0); PC(PGD2/20:1(11Z)); PC(PGD2/20:2(11Z,14Z)); PC(PGD2/20:3(5Z,8Z,11Z)); PC(PGD2/20:3(8Z,11Z,14Z)); PC(PGD2/20:4(5Z,8Z,11Z,14Z)); PC(PGD2/20:4(8Z,11Z,14Z,17Z)); PC(PGD2/20:5(5Z,8Z,11Z,14Z,17Z)); PC(PGD2/22:0); PC(PGD2/22:1(13Z)); PC(PGD2/22:2(13Z,16Z)); PC(PGD2/22:3(10Z,13Z,16Z)); PC(PGD2/22:4(7Z,10Z,13Z,16Z)); PC(PGD2/22:5(4Z,7Z,10Z,13Z,16Z)); PC(PGD2/22:5(7Z,10Z,13Z,16Z,19Z)); PC(PGD2/22:6(4Z,7Z,10Z,13Z,16Z,19Z)); PC(PGD2/24:0); PC(PGD2/24:1(15Z)); PC(PGD2/2:0); PC(PGD2/DiMe(11,3)); PC(PGD2/DiMe(11,5)); PC(PGD2/DiMe(13,5)); PC(PGD2/DiMe(9,3)); PC(PGD2/DiMe(9,5)); PC(PGD2/P-16:0); PC(PGD2/P-18:0); PC(PGD2/P-18:1(11Z)); PC(PGD2/P-18:1(9Z)); PC(PGE1/14:0); PC(PGE1/14:1(9Z)); PC(PGE1/15:0); PC(PGE1/16:0); PC(PGE1/16:1(9Z)); PC(PGE1/17:0); PC(PGE1/18:0); PC(PGE1/18:1(11Z)); PC(PGE1/18:1(9Z)); PC(PGE1/18:2(9Z,12Z)); PC(PGE1/18:3(6Z,9Z,12Z)); PC(PGE1/18:3(9Z,12Z,15Z)); PC(PGE1/18:4(6Z,9Z,12Z,15Z)); PC(PGE1/20:0); PC(PGE1/20:1(11Z)); PC(PGE1/20:2(11Z,14Z)); PC(PGE1/20:3(5Z,8Z,11Z)); PC(PGE1/20:3(8Z,11Z,14Z)); PC(PGE1/20:4(5Z,8Z,11Z,14Z)); PC(PGE1/20:4(8Z,11Z,14Z,17Z)); PC(PGE1/20:5(5Z,8Z,11Z,14Z,17Z)); PC(PGE1/22:0); PC(PGE1/22:1(13Z)); PC(PGE1/22:2(13Z,16Z)); PC(PGE1/22:3(10Z,13Z,16Z)); PC(PGE1/22:4(7Z,10Z,13Z,16Z)); PC(PGE1/22:5(4Z,7Z,10Z,13Z,16Z)); PC(PGE1/22:5(7Z,10Z,13Z,16Z,19Z)); PC(PGE1/22:6(4Z,7Z,10Z,13Z,16Z,19Z)); PC(PGE1/24:0); PC(PGE1/24:1(15Z)); PC(PGE1/2:0); PC(PGE1/DiMe(11,3)); PC(PGE1/DiMe(11,5)); PC(PGE1/DiMe(13,5)); PC(PGE1/DiMe(9,3)); PC(PGE1/DiMe(9,5)); PC(PGE1/P-16:0); PC(PGE1/P-18:0); PC(PGE1/P-18:1(11Z)); PC(PGE1/P-18:1(9Z)); PC(PGE2/14:0); PC(PGE2/14:1(9Z)); PC(PGE2/15:0); PC(PGE2/16:0); PC(PGE2/16:1(9Z)); PC(PGE2/17:0); PC(PGE2/18:0); PC(PGE2/18:1(11Z)); PC(PGE2/18:1(9Z)); PC(PGE2/18:2(9Z,12Z)); PC(PGE2/18:3(6Z,9Z,12Z)); PC(PGE2/18:3(9Z,12Z,15Z)); PC(PGE2/18:4(6Z,9Z,12Z,15Z)); PC(PGE2/20:0); PC(PGE2/20:1(11Z)); PC(PGE2/20:2(11Z,14Z)); PC(PGE2/20:3(5Z,8Z,11Z)); PC(PGE2/20:3(8Z,11Z,14Z)); PC(PGE2/20:4(5Z,8Z,11Z,14Z)); PC(PGE2/20:4(8Z,11Z,14Z,17Z)); PC(PGE2/20:5(5Z,8Z,11Z,14Z,17Z)); PC(PGE2/22:0); PC(PGE2/22:1(13Z)); PC(PGE2/22:2(13Z,16Z)); PC(PGE2/22:3(10Z,13Z,16Z)); PC(PGE2/22:4(7Z,10Z,13Z,16Z)); PC(PGE2/22:5(4Z,7Z,10Z,13Z,16Z)); PC(PGE2/22:5(7Z,10Z,13Z,16Z,19Z)); PC(PGE2/22:6(4Z,7Z,10Z,13Z,16Z,19Z)); PC(PGE2/24:0); PC(PGE2/24:1(15Z)); PC(PGE2/2:0); PC(PGE2/DiMe(11,3)); PC(PGE2/DiMe(11,5)); PC(PGE2/DiMe(13,5)); PC(PGE2/DiMe(9,3)); PC(PGE2/DiMe(9,5)); PC(PGE2/P-16:0); PC(PGE2/P-18:0); PC(PGE2/P-18:1(11Z)); PC(PGE2/P-18:1(9Z)); PC(PGF1alpha/14:0); PC(PGF1alpha/14:1(9Z)); PC(PGF1alpha/15:0); PC(PGF1alpha/16:0); PC(PGF1alpha/16:1(9Z)); PC(PGF1alpha/17:0); PC(PGF1alpha/18:0); PC(PGF1alpha/18:1(11Z)); PC(PGF1alpha/18:1(9Z)); PC(PGF1alpha/18:2(9Z,12Z)); PC(PGF1alpha/18:3(6Z,9Z,12Z)); PC(PGF1alpha/18:3(9Z,12Z,15Z)); PC(PGF1alpha/18:4(6Z,9Z,12Z,15Z)); PC(PGF1alpha/20:0); PC(PGF1alpha/20:1(11Z)); PC(PGF1alpha/20:2(11Z,14Z)); PC(PGF1alpha/20:3(5Z,8Z,11Z)); PC(PGF1alpha/20:3(8Z,11Z,14Z)); PC(PGF1alpha/20:4(5Z,8Z,11Z,14Z)); PC(PGF1alpha/20:4(8Z,11Z,14Z,17Z)); PC(PGF1alpha/20:5(5Z,8Z,11Z,14Z,17Z)); PC(PGF1alpha/22:0); PC(PGF1alpha/22:1(13Z)); PC(PGF1alpha/22:2(13Z,16Z)); PC(PGF1alpha/22:3(10Z,13Z,16Z)); PC(PGF1alpha/22:4(7Z,10Z,13Z,16Z)); PC(PGF1alpha/22:5(4Z,7Z,10Z,13Z,16Z)); PC(PGF1alpha/22:5(7Z,10Z,13Z,16Z,19Z)); PC(PGF1alpha/22:6(4Z,7Z,10Z,13Z,16Z,19Z)); PC(PGF1alpha/24:0); PC(PGF1alpha/24:1(15Z)); PC(PGF1alpha/2:0); PC(PGF1alpha/DiMe(11,3)); PC(PGF1alpha/DiMe(11,5)); PC(PGF1alpha/DiMe(13,5)); PC(PGF1alpha/DiMe(9,3)); PC(PGF1alpha/DiMe(9,5)); PC(PGF1alpha/P-16:0); PC(PGF1alpha/P-18:0); PC(PGF1alpha/P-18:1(11Z)); PC(PGF1alpha/P-18:1(9Z)); PC(PGF2alpha/14:0); PC(PGF2alpha/14:1(9Z)); PC(PGF2alpha/15:0); PC(PGF2alpha/16:0); PC(PGF2alpha/16:1(9Z)); PC(PGF2alpha/17:0); PC(PGF2alpha/18:0); PC(PGF2alpha/18:1(11Z)); PC(PGF2alpha/18:1(9Z)); PC(PGF2alpha/18:2(9Z,12Z)); PC(PGF2alpha/18:3(6Z,9Z,12Z)); PC(PGF2alpha/18:3(9Z,12Z,15Z)); PC(PGF2alpha/18:4(6Z,9Z,12Z,15Z)); PC(PGF2alpha/20:0); PC(PGF2alpha/20:1(11Z)); PC(PGF2alpha/20:2(11Z,14Z)); PC(PGF2alpha/20:3(5Z,8Z,11Z)); PC(PGF2alpha/20:3(8Z,11Z,14Z))